Alternate Carbon Metabolism in Escherichia coli str. K-12 substr. MG1655
Subsystem of Reference model ecol, a genome-scale metabolic model of Escherichia coli str. K-12 substr. MG1655. It holds 195 reactions and 178 genes.
The model file names no subsystems; reactions are grouped by the subsystem or pathway that their identifiers have in BiGG, VMH, KEGG or MetaCyc, so a group may be only a fragment of its pathway.

1. 3-hydroxycinnamate hydroxylase, EC 1.14.13.127
   3-hydroxycinnamic acid + H+ + NADH + O2 => 2,3-dihydroxicinnamic acid + H2O + NAD+  (cytoplasm)
   Genes: mhpA

2. 2,3-dihydroxycinnamate 1,2-dioxygenase, EC 1.13.11.16
   2,3-dihydroxicinnamic acid + O2 => H+ + 2-hydroxy-6-ketononatrienedioate  (cytoplasm)
   Genes: mhpB

3. 2-hydroxy-6-ketononotrienedioate hydrolase, EC 3.7.1.14
   H2O + 2-hydroxy-6-ketononatrienedioate => Fumarate + H+ + 2-Oxopent-4-enoate  (cytoplasm)
   Genes: mhpC

4. 2-oxopent-4-enoate hydratase, EC 4.2.1.80
   H2O + 2-Oxopent-4-enoate => 4-Hydroxy-2-oxopentanoate  (cytoplasm)
   Genes: mhpD

5. 4-hydroxy-2-oxopentanoate aldolase, EC 4.1.2, 4.1.2.n4, 4.1.3.39
   4-Hydroxy-2-oxopentanoate => Acetaldehyde + Pyruvate  (cytoplasm)
   Genes: mhpE

6. aldehyde dehydrogenase (acetaldehyde, NAD), EC 1.2.1.3
   Acetaldehyde + H2O + NAD+ => Acetate + 2 H+ + NADH  (cytoplasm)
   Genes: puuC

7. aldehyde dehydrogenase (acetaldehyde, NADP), EC 1.2.1.4
   Acetaldehyde + H2O + NADP+ => Acetate + 2 H+ + NADPH  (cytoplasm)
   Genes: aldB

8. 2-dehydro-3-deoxy-6-phosphogalactonate aldolase, EC 4.1.2.21
   2-Dehydro-3-deoxy-D-galactonate 6-phosphate <=> Glyceraldehyde 3-phosphate + Pyruvate  (cytoplasm)
   Genes: dgoA

9. Tagatose-bisphosphate aldolase, EC 4.1.2.40
   D-Tagatose 1,6-biphosphate <=> Dihydroxyacetone phosphate + Glyceraldehyde 3-phosphate  (cytoplasm)
   Genes: (kbaZ and kbaY) or (gatZ and gatY)

10. L-fuculose 1-phosphate aldolase, EC 4.1.2.17
   L-Fuculose 1-phosphate <=> Dihydroxyacetone phosphate + L-Lactaldehyde  (cytoplasm)
   Genes: ygbL or fucA

11. glycerol-3-phosphate dehydrogenase (NADP), EC 1.1.1.94
   Glycerol 3-phosphate + NADP+ <=> Dihydroxyacetone phosphate + H+ + NADPH  (cytoplasm)
   Genes: gpsA

12. Rhamnulose-1-phosphate aldolase, EC 4.1.2.19
   L-Rhamnulose 1-phosphate <=> Dihydroxyacetone phosphate + L-Lactaldehyde  (cytoplasm)
   Genes: rhaD

13. lactaldehyde dehydrogenase, EC 1.2.1.21
   H2O + L-Lactaldehyde + NAD+ => 2 H+ + L-Lactate + NADH  (cytoplasm)
   Genes: aldA

14. lacaldehyde reductase (S-propane-1,2-diol forming), EC 1.1.1.77
   H+ + L-Lactaldehyde + NADH <=> (S)-Propane-1,2-diol + NAD+  (cytoplasm)
   Genes: fucO

15. methylisocitrate lyase, EC 4.1.3.30
   methylisocitrate <=> Pyruvate + Succinate  (cytoplasm)
   Genes: prpB

16. Propanoyl-CoA: succinate CoA-transferase, EC 2.8.3.1
   Propanoyl-CoA + Succinate => Propionate (n-C3:0) + Succinyl-CoA  (cytoplasm)
   Genes: scpC

17. acetate-CoA ligase (ADP-forming), EC 6.2.1.13
   ATP + CoA + Propionate (n-C3:0) => ADP + Phosphate + Propanoyl-CoA  (cytoplasm)
   Genes: acs

18. 2-methylcitrate synthase, EC 4.1.3.31
   H2O + Oxaloacetate + Propanoyl-CoA => 2-Methylcitrate + CoA + H+  (cytoplasm)
   Genes: prpC

19. 2-methylcitrate dehydratase, EC 4.2.1.79
   2-Methylcitrate => cis-2-Methylaconitate + H2O  (cytoplasm)
   Genes: prpD

20. 2-methylisocitrate dehydratase, EC 4.2.1.99
   cis-2-Methylaconitate + H2O <=> methylisocitrate  (cytoplasm)
   Genes: acnB

21. Phosphate acetyltransferase, EC 2.3.1.222, 2.3.1.8
   Phosphate + Propanoyl-CoA => CoA + Propanoyl phosphate  (cytoplasm)
   Genes: pta

22. Propionate kinase, EC 2.7.2.1
   ADP + Propanoyl phosphate <=> ATP + Propionate (n-C3:0)  (cytoplasm)
   Genes: tdcD

23. Methylmalonyl-CoA mutase, EC 5.4.99.2
   Succinyl-CoA => (S)-Methylmalonyl-CoA  (cytoplasm)
   Genes: scpA

24. Methylmalonyl-CoA decarboxylase, EC 4.1.1.41
   H+ + (S)-Methylmalonyl-CoA => CO2 + Propanoyl-CoA  (cytoplasm)
   Genes: scpB

25. 3-(3-hydroxy-phenyl)propionate hydroxylase, EC 1.14.13.127
   3-(3-hydroxy-phenyl)propionate + H+ + NADH + O2 => 3-(2,3-Dihydroxyphenyl)propanoate + H2O + NAD+  (cytoplasm)
   Genes: mhpA

26. 2,3-dihydroxypheylpropionate 1,2-dioxygenase, EC 1.13.11.16
   3-(2,3-Dihydroxyphenyl)propanoate + O2 => H+ + 2-Hydroxy-6-oxonona-2,4-diene-1,9-dioate  (cytoplasm)
   Genes: mhpB

27. 2-hydroxy-6-ketonona-2,4-dienedioic acid hydrolase, EC 3.7.1.14
   H2O + 2-Hydroxy-6-oxonona-2,4-diene-1,9-dioate => H+ + 2-Oxopent-4-enoate + Succinate  (cytoplasm)
   Genes: mhpC

28. arabinose-5-phosphate isomerase, EC 5.3.1.13
   D-Ribulose 5-phosphate <=> D-Arabinose 5-phosphate  (cytoplasm)
   Genes: kdsD or gutQ

29. alpha-amylase
   1,4-alpha-D-glucan => Maltohexaose  (cytoplasm)
   Genes: amyA

30. Amylomaltase (maltohexaose), EC 2.4.1.25
   Maltose + Maltohexaose => D-Glucose + Maltoheptaose  (cytoplasm)
   Genes: malQ

31. D-glucose O-acetyltransferase, EC 2.3.1.79
   Acetyl-CoA + D-Glucose <=> 6-Acetyl-D-glucose + CoA  (cytoplasm)
   Genes: maa

32. xylose isomerase, EC 5.3.1.5
   D-Glucose <=> D-Fructose  (cytoplasm)
   Genes: xylA

33. hexokinase (D-fructose:ATP), EC 2.7.1.1
   ATP + D-Fructose => ADP + D-Fructose 6-phosphate + H+  (cytoplasm)
   Genes: mak

34. Allulose 6-phosphate epimerase, EC 5.1.3, 5.1.3.-
   Allulose 6-phosphate <=> D-Fructose 6-phosphate  (cytoplasm)
   Genes: alsE

35. D-fructose 6-phosphate phosphatase
   D-Fructose 6-phosphate + H2O => D-Fructose + Phosphate  (cytoplasm)
   Genes: ybiV

36. mannitol-1-phosphate 5-dehydrogenase, EC 1.1.1.17
   D-Mannitol 1-phosphate + NAD+ <=> D-Fructose 6-phosphate + H+ + NADH  (cytoplasm)
   Genes: mtlD

37. mannose-6-phosphate isomerase, EC 5.3.1.8
   D-Mannose 6-phosphate <=> D-Fructose 6-phosphate  (cytoplasm)
   Genes: manA

38. sorbitol-6-phosphate dehydrogenase, EC 1.1.1.140
   NAD+ + D-Sorbitol 6-phosphate <=> D-Fructose 6-phosphate + H+ + NADH  (cytoplasm)
   Genes: srlD

39. Maltodextrin glucosidase (maltoheptaose), EC 3.2.1.20
   H2O + Maltoheptaose => D-Glucose + Maltohexaose  (cytoplasm)
   Genes: malZ

40. Maltodextrin glucosidase (maltohexaose), EC 3.2.1.20
   H2O + Maltohexaose => D-Glucose + Maltopentaose  (cytoplasm)
   Genes: malZ

41. Amylomaltase (maltopentaose), EC 2.4.1.25
   Maltose + Maltopentaose => D-Glucose + Maltohexaose  (cytoplasm)
   Genes: malQ

42. Maltodextrin phosphorylase (maltohexaose), EC 2.4.1.1
   Maltohexaose + Phosphate <=> D-Glucose 1-phosphate + Maltopentaose  (cytoplasm)
   Genes: malP

43. Maltodextrin phosphorylase (maltopentaose), EC 2.4.1.1
   Maltopentaose + Phosphate <=> D-Glucose 1-phosphate + Maltotetraose  (cytoplasm)
   Genes: malP

44. Maltodextrin phosphorylase (maltoheptaose), EC 2.4.1.1
   Maltoheptaose + Phosphate <=> D-Glucose 1-phosphate + Maltohexaose  (cytoplasm)
   Genes: malP

45. phosphoglucomutase, EC 5.4.2.2
   D-Glucose 1-phosphate <=> D-Glucose 6-phosphate  (cytoplasm)
   Genes: yqaB or pgm

46. Fructoselysine phosphate deglycase
   fructoselysine Phosphate + H2O <=> D-Glucose 6-phosphate + L-Lysine  (cytoplasm)
   Genes: frlB

47. alpha,alpha-trehalose-phosphate synthase (UDP-forming), EC 2.4.1.15
   D-Glucose 6-phosphate + UDPglucose => H+ + alpha,alpha'-Trehalose 6-phosphate + UDP  (cytoplasm)
   Genes: otsA

48. trehalose-6-phosphate hydrolase, EC 3.2.1.93
   H2O + alpha,alpha'-Trehalose 6-phosphate => D-Glucose 6-phosphate + D-Glucose  (cytoplasm)
   Genes: treC

49. trehalose-phosphatase, EC 3.1.3.12
   H2O + alpha,alpha'-Trehalose 6-phosphate => Phosphate + Trehalose  (cytoplasm)
   Genes: otsB

50. alpha,alpha-trehalase, EC 3.2.1.28
   H2O + Trehalose => 2 D-Glucose  (cytoplasm)
   Genes: treF

51. UDPglucose--hexose-1-phosphate uridylyltransferase, EC 2.7.7.12
   alpha-D-Galactose 1-phosphate + UDPglucose <=> D-Glucose 1-phosphate + UDPgalactose  (cytoplasm)
   Genes: galT

52. UDPglucose 4-epimerase, EC 5.1.3.2
   UDPglucose <=> UDPgalactose  (cytoplasm)
   Genes: galE

53. Amylomaltase (maltotetraose), EC 2.4.1.25
   Maltose + Maltotetraose => D-Glucose + Maltopentaose  (cytoplasm)
   Genes: malQ

54. Maltodextrin glucosidase (maltopentaose), EC 3.2.1.20, 3.2.1.74
   H2O + Maltopentaose => D-Glucose + Maltotetraose  (cytoplasm)
   Genes: malZ

55. Maltodextrin glucosidase (maltotetraose)
   H2O + Maltotetraose => D-Glucose + Maltotriose  (cytoplasm)
   Genes: malZ

56. Amylomaltase (maltotriose), EC 2.4.1.25
   Maltose + Maltotriose => D-Glucose + Maltotetraose  (cytoplasm)
   Genes: malQ

57. Maltodextrin glucosidase (maltotriose), EC 3.2.1.20
   H2O + Maltotriose => D-Glucose + Maltose  (cytoplasm)
   Genes: malZ

58. maltose O-acetyltransferase, EC 2.3.1.79
   Acetyl-CoA + Maltose <=> Acetyl-maltose + CoA  (cytoplasm)
   Genes: maa

59. alpha-amylase (periplasm)
   1,4-alpha-D-glucan => Maltohexaose  (periplasm)
   Genes: malS

60. Arbutin 6-phosphate glucohydrolase, EC 3.2.1.86
   Arbutin 6-phosphate + H2O => D-Glucose 6-phosphate + Hydroquinone  (cytoplasm)
   Genes: bglA

61. N-acetylmuramate 6-phosphate hydrolase, EC 4.2.1.126
   N-acetylmuramate 6-phosphate + H2O => N-Acetyl-D-glucosamine 6-phosphate + D-Lactate  (cytoplasm)
   Genes: murQ

62. N-acetylglucosamine-6-phosphate deacetylase, EC 3.5.1.25
   N-Acetyl-D-glucosamine 6-phosphate + H2O => Acetate + D-Glucosamine 6-phosphate  (cytoplasm)
   Genes: nagA

63. glucosamine-6-phosphate deaminase, EC 3.5.99.6
   D-Glucosamine 6-phosphate + H2O => D-Fructose 6-phosphate + Ammonium  (cytoplasm)
   Genes: nagB

64. N-acetylmannosamine 6-phosphate epimerase, EC 5.1.3.9
   N-Acetyl-D-mannosamine 6-phosphate <=> N-Acetyl-D-glucosamine 6-phosphate  (cytoplasm)
   Genes: nanE

65. N-Acetylneuraminate lyase, EC 4.1.3.3
   N-Acetylneuraminate => N-Acetyl-D-mannosamine + Pyruvate  (cytoplasm)
   Genes: nanA

66. N-acetyl-D-mannosamine kinase, EC 2.7.1.60
   N-Acetyl-D-mannosamine + ATP => N-Acetyl-D-mannosamine 6-phosphate + ADP + H+  (cytoplasm)
   Genes: nanK

67. adenosine hydrolase, EC 3.2.2.8
   Adenosine + H2O => Adenine + D-Ribose  (cytoplasm)
   Genes: rihC

68. ribokinase, EC 2.7.1.15
   ATP + D-Ribose => ADP + H+ + alpha-D-Ribose 5-phosphate  (cytoplasm)
   Genes: rbsK

69. phosphopentomutase, EC 5.4.2.7
   alpha-D-Ribose 1-phosphate <=> alpha-D-Ribose 5-phosphate  (cytoplasm)
   Genes: yhfW or deoB

70. ribose 5-phosphate phosphatase
   H2O + alpha-D-Ribose 5-phosphate => Phosphate + D-Ribose  (cytoplasm)
   Genes: ybiV

71. alcohol dehydrogenase (glycerol), EC 1.1.1.1
   D-Glyceraldehyde + H+ + NADH <=> Glycerol + NAD+  (cytoplasm)
   Genes: frmA

72. Glycerol dehydrogenase, EC 1.1.1.6
   Glycerol + NAD+ => Dihydroxyacetone + H+ + NADH  (cytoplasm)
   Genes: gldA

73. Dihydroxyacetone phosphotransferase, EC 2.7.1.121
   Dihydroxyacetone + Phosphoenolpyruvate => Dihydroxyacetone phosphate + Pyruvate  (cytoplasm)
   Genes: dhaK and dhaL and dhaM and ptsH and ptsI

74. glycerol kinase, EC 2.7.1.30
   ATP + Glycerol => ADP + Glycerol 3-phosphate + H+  (cytoplasm)
   Genes: glpK

75. glycerol-3-phosphatase, EC 3.1.3.2, 3.1.3.21
   Glycerol 3-phosphate + H2O => Glycerol + Phosphate  (cytoplasm)
   Genes: ybiV

76. aldehyde dehydrogenase (phenylacetaldehyde, NAD), EC 1.2.1.39
   H2O + NAD+ + Phenylacetaldehyde <=> 2 H+ + NADH + Phenylacetic acid  (cytoplasm)
   Genes: feaB

77. phenylacetate-CoA ligase, EC 6.2.1.30
   ATP + CoA + Phenylacetic acid => AMP + Phenylacetyl-CoA + Diphosphate  (cytoplasm)
   Genes: paaK

78. ring 1,2-phenylacetyl-CoA epoxidase (NADPH)
   H+ + NADPH + O2 + Phenylacetyl-CoA => H2O + NADP+ + Ring 1,2-epoxyphenylacetyl-CoA  (cytoplasm)
   Genes: paaA and paaB and paaC and paaD and paaE

79. ring 1,2-epoxyphenylacetyl-CoA isomerase (oxepin-CoA forming)
   Ring 1,2-epoxyphenylacetyl-CoA <=> 2-oxepin-2(3H)-ylideneacetyl-CoA  (cytoplasm)
   Genes: paaG

80. oxepin-CoA hydrolase/ 3-oxo-5,6-dehydrosuberyl-CoA semialdehyde dehydrogenase (NADP+)
   2-oxepin-2(3H)-ylideneacetyl-CoA + 2 H2O + NADP+ => 3-oxo-5,6-dehydrosuberyl-CoA + 2 H+ + NADPH  (cytoplasm)
   Genes: paaZ

81. 3-oxo-5,6-dehydrosuberyl-CoA thiolase, EC 2.3.1.223
   3-oxo-5,6-dehydrosuberyl-CoA + CoA => 2,3-dehydroadipyl-CoA + Acetyl-CoA  (cytoplasm)
   Genes: paaG and paaJ

82. 2,3-dehydroadipyl-CoA hydratase, EC 4.2.1.17
   2,3-dehydroadipyl-CoA + H2O <=> (3S)-3-Hydroxyadipyl-CoA  (cytoplasm)
   Genes: paaF

83. 3-hydroxyadipyl-CoA dehydrogenase (NAD+), EC 1.1.1.157, 1.1.1.35
   (3S)-3-Hydroxyadipyl-CoA + NAD+ <=> H+ + NADH + 3-Oxoadipyl-CoA  (cytoplasm)
   Genes: paaH

84. 3-oxoadipyl-CoA thiolase, EC 2.3.1.16, 2.3.1.174
   CoA + 3-Oxoadipyl-CoA => Acetyl-CoA + Succinyl-CoA  (cytoplasm)
   Genes: paaJ

85. acetyl-CoA:acetoacetyl-CoA transferase, EC 2.8.3.8, 2.8.3.9
   Acetoacetate + Acetyl-CoA => Acetoacetyl-CoA + Acetate  (cytoplasm)
   Genes: atoD and atoA

86. Acetyl-CoA:butyrate-CoA transferase, EC 2.8.3.8
   Acetyl-CoA + Butyrate (n-C4:0) => Acetate + Butanoyl-CoA  (cytoplasm)
   Genes: atoD and atoA

87. Acetyl-CoA:hexanoate-CoA transferase, EC 2.8.3.8
   Acetyl-CoA + Hexanoate (n-C6:0) => Acetate + Hexanoyl-CoA (n-C6:0CoA)  (cytoplasm)
   Genes: atoD and atoA

88. aldehyde dehydrogenase (propanal, NADP)
   H2O + NADP+ + Propanal => 2 H+ + NADPH + Propionate (n-C3:0)  (cytoplasm)
   Genes: aldB

89. aldehyde dehydrogenase (butanal, NAD)
   Butanal + H2O + NAD+ => Butyrate (n-C4:0) + 2 H+ + NADH  (cytoplasm)

90. Allose kinase, EC 2.7.1.55
   D-Allose + ATP => ADP + D-Allose 6-phosphate + H+  (cytoplasm)
   Genes: alsK

91. Allose 6-phosphate isomerase, EC 5.3.1.6
   D-Allose 6-phosphate <=> Allulose 6-phosphate  (cytoplasm)
   Genes: rpiB

92. allantoate amidohydrolase, EC 3.5.3.9
   Allantoate + 2 H+ + 2 H2O => CO2 + 2 Ammonium + (-)-Ureidoglycolate  (cytoplasm)
   Genes: allC

93. ureidoglycolate dehydrogenase, EC 1.1.1.154
   NAD+ + (-)-Ureidoglycolate => H+ + NADH + Oxalureate  (cytoplasm)
   Genes: allD

94. altronate hydrolase, EC 4.2.1.7
   D-Altronate => 2-Dehydro-3-deoxy-D-gluconate + H2O  (cytoplasm)
   Genes: uxaA

95. 2-dehydro-3-deoxygluconokinase, EC 2.7.1.45
   2-Dehydro-3-deoxy-D-gluconate + ATP => 2-Dehydro-3-deoxy-D-gluconate 6-phosphate + ADP + H+  (cytoplasm)
   Genes: kdgK

96. L-arabinose isomerase, EC 5.3.1.4
   L-Arabinose <=> L-Ribulose  (cytoplasm)
   Genes: araA

97. L-ribulokinase (L-ribulose), EC 2.7.1.16
   ATP + L-Ribulose => ADP + H+ + L-Ribulose 5-phosphate  (cytoplasm)
   Genes: araB

98. L-ribulose-phosphate 4-epimerase, EC 5.1.3.4
   L-Ribulose 5-phosphate <=> D-Xylulose 5-phosphate  (cytoplasm)
   Genes: ulaF or sgbE or araD

99. L-ascorbate 6-phosphate lactonase, EC 3.1.1, 3.1.1.-
   L-ascorbate-6-phosphate + H2O => 3-keto-L-gulonate-6-phosphate + H+  (cytoplasm)
   Genes: ulaG

100. 3-keto-L-gulonate 6-phosphate decarboxylase, EC 4.1.1.85
   3-keto-L-gulonate-6-phosphate + H+ => CO2 + L-Xylulose 5-phosphate  (cytoplasm)
   Genes: ulaD or sgbH

101. L-xylulose 5-phosphate 3-epimerase, EC 5.-.-.-, 5.1.3.22
   L-Xylulose 5-phosphate => L-Ribulose 5-phosphate  (cytoplasm)
   Genes: ulaE

102. Cinnamate dioxygenase, EC 1.14.12.19
   trans-Cinnamate + H+ + NADH + O2 => cis-3-(3-carboxyethenyl)-3,5-cyclohexadiene-1,2-diol + NAD+  (cytoplasm)
   Genes: hcaE and hcaF and hcaC and hcaD

103. 2,3-dihydroxycinnamate dehydrogenase, EC 1.3.1.87
   cis-3-(3-carboxyethenyl)-3,5-cyclohexadiene-1,2-diol + NAD+ => 2,3-dihydroxicinnamic acid + H+ + NADH  (cytoplasm)
   Genes: hcaB

104. Cytidine hydrolase, EC 3.2.2.8
   Cytidine + H2O => Cytosine + D-Ribose  (cytoplasm)
   Genes: rihB or rihA or rihC

105. 2,3-diaminopropionate amonnia lyase, EC 4.3.1.15
   2,3-diaminopropionate + H2O => 2 Ammonium + Pyruvate  (cytoplasm)
   Genes: ygeX

106. diacetylchitobiose-6-phosphate hydrolase
   diacetylchitobiose-6-phosphate + H2O => N-Acetyl-D-glucosamine + N-Acetyl-D-glucosamine 6-phosphate  (cytoplasm)
   Genes: chbF

107. dihydropteridine reductase, EC 1.5.1.34
   6,7-Dihydropteridine + 3 H+ + NADPH <=> NADP+ + 5,6,7,8-tetrahydropteridine  (cytoplasm)
   Genes: nfsB Closed in the default model.

108. dihydropteridine reductase (NADH), EC 1.5.1.34
   6,7-Dihydropteridine + 3 H+ + NADH <=> NAD+ + 5,6,7,8-tetrahydropteridine  (cytoplasm)
   Genes: nfsB Closed in the default model.

109. 2,5-diketo-D-gluconate reductase
   2,5-diketo-D-gluconate + H+ + NADPH => 2-Dehydro-L-gulonate + NADP+  (cytoplasm)
   Genes: dkgB or dkgA

110. 2-Dehydro-L-gulonate reductase to gluconate (NADH)
   2-Dehydro-L-gulonate + H+ + NADH => D-Gluconate + NAD+  (cytoplasm)
   Genes: ghrB

111. 5-dehydro-D-gluconate reductase, EC 1.1.1.69
   5-Dehydro-D-gluconate + H+ + NADPH <=> D-Gluconate + NADP+  (cytoplasm)
   Genes: idnO

112. gluconokinase, EC 2.7.1.12
   ATP + D-Gluconate => 6-Phospho-D-gluconate + ADP + H+  (cytoplasm)
   Genes: idnK or gntK

113. 2-Dehydro-L-gulonate reductase to gluconate (NADPH), EC 1.1.1.215
   2-Dehydro-L-gulonate + H+ + NADPH => D-Gluconate + NADP+  (cytoplasm)
   Genes: ghrB

114. 2-dehydro-L-gulonate reductase (NADH)
   2-Dehydro-L-gulonate + H+ + NADH => L-Idonate + NAD+  (cytoplasm)
   Genes: ghrB

115. L-idonate 5-dehydrogenase, EC 1.1.1.264, 1.1.1.366
   5-Dehydro-D-gluconate + H+ + NADH <=> L-Idonate + NAD+  (cytoplasm)
   Genes: idnD

116. 2-dehydro-L-gulonate reductase (NADPH)
   2-Dehydro-L-gulonate + H+ + NADPH => L-Idonate + NADP+  (cytoplasm)
   Genes: ghrB

117. 2,5-diketo-D-gluconate reductase (NADH)
   2,5-diketo-D-gluconate + H+ + NADH => 5-Dehydro-D-gluconate + NAD+  (cytoplasm)
   Genes: ghrB

118. L-indonate 5-dehydrogenase (NADP), EC 1.1.1.264
   5-Dehydro-D-gluconate + H+ + NADPH => L-Idonate + NADP+  (cytoplasm)
   Genes: idnD

119. 2,5-diketo-D-gluconate reductase (NADPH), EC 1.1.1, 1.1.1.215
   2,5-diketo-D-gluconate + H+ + NADPH => 5-Dehydro-D-gluconate + NADP+  (cytoplasm)
   Genes: ghrB

120. 2,3 dioxo-L-gulonate reductase, EC 1.1.1.130
   2,3-Dioxo-L-gulonate + H+ + NADH => 3-Dehydro-L-gulonate + NAD+  (cytoplasm)
   Genes: yiaK

121. 3-keto-L-gulonate kinase, EC 2.7.1.53
   3-Dehydro-L-gulonate + ATP => 3-keto-L-gulonate-6-phosphate + ADP + H+  (cytoplasm)
   Genes: lyxK

122. D(-)-tartrate dehydratase, EC 4.2.1.81
   D-tartrate => H2O + Oxaloacetate  (cytoplasm)
   Genes: fumB

123. L-fucose isomerase, EC 5.3.1.25
   L-Fucose <=> L-fuculose  (cytoplasm)
   Genes: fucI

124. L-fuculokinase, EC 2.7.1.51
   ATP + L-fuculose => ADP + L-Fuculose 1-phosphate + H+  (cytoplasm)
   Genes: fucK

125. beta-fructofuranosidase, EC 3.2.1.26
   H2O + Sucrose 6-phosphate => D-Fructose + D-Glucose 6-phosphate  (cytoplasm)

126. fructose-1-phosphate kinase, EC 2.7.1.56
   ATP + D-Fructose 1-phosphate => ADP + D-Fructose 1,6-bisphosphate + H+  (cytoplasm)
   Genes: fruK

127. fructoselysine 3-epimerase
   psicoselysine <=> fructoselysine  (cytoplasm)
   Genes: frlC

128. Fructoselysine Kinase
   ATP + fructoselysine => ADP + fructoselysine Phosphate + H+  (cytoplasm)
   Genes: frlD

129. glycerol-2-phosphate phosphatase, EC 3.1.3.19
   Glycerol 2-phosphate + H2O => Glycerol + Phosphate  (cytoplasm)
   Genes: suhB

130. glycerol 2-phosphate phosphatase (periplasmic), EC 3.1.3.19
   Glycerol 2-phosphate + H2O => Glycerol + Phosphate  (periplasm)
   Genes: aphA

131. galactarate dehydratase, EC 4.2.1.42
   D-Galactarate => 5-Dehydro-4-deoxy-D-glucarate + H2O  (cytoplasm)
   Genes: garD

132. 5-dehydro-4-deoxyglucarate aldolase, EC 4.1.2.20
   5-Dehydro-4-deoxy-D-glucarate => 2-Hydroxy-3-oxopropanoate + Pyruvate  (cytoplasm)
   Genes: garL

133. hydroxypyruvate isomerase, EC 5.3.1.22
   Hydroxypyruvate <=> 2-Hydroxy-3-oxopropanoate  (cytoplasm)
   Genes: hyi

134. tartronate semialdehyde reductase, EC 1.1.1.60
   2-Hydroxy-3-oxopropanoate + H+ + NADH <=> (R)-Glycerate + NAD+  (cytoplasm)
   Genes: glxR or garR

135. L-galactonate oxidoreductase, EC 1.1.1.
   L-Galactonate + NAD+ => H+ + NADH + D-Tagaturonate  (cytoplasm)
   Genes: lgoD

136. glucuronate isomerase (D-galacturonate), EC 5.3.1.12
   D-Galacturonate <=> D-Tagaturonate  (cytoplasm)
   Genes: uxaC

137. tagaturonate reductase, EC 1.1.1.58
   D-Altronate + NAD+ <=> H+ + NADH + D-Tagaturonate  (cytoplasm)
   Genes: uxaB

138. galactonate dehydratase, EC 4.2.1.6
   D-Galactonate => 2-Dehydro-3-deoxy-D-galactonate + H2O  (cytoplasm)
   Genes: dgoD

139. 2-dehydro-3-deoxygalactonokinase, EC 2.7.1.58
   2-Dehydro-3-deoxy-D-galactonate + ATP => 2-Dehydro-3-deoxy-D-galactonate 6-phosphate + ADP + H+  (cytoplasm)
   Genes: dgoK

140. aldose-1-epimerase, EC 5.1.3.3
   beta D-Galactose => D-Galactose  (periplasm)
   Genes: galM

141. a-galactosidase (melibiose), EC 3.2.1.22
   H2O + Melibiose => D-Galactose + D-Glucose  (cytoplasm)
   Genes: melA

142. galactokinase, EC 2.7.1.6
   ATP + D-Galactose <=> ADP + alpha-D-Galactose 1-phosphate + H+  (cytoplasm)
   Genes: wcaK or galK

143. glucarate dehydratase, EC 4.2.1.40
   D-Glucarate => 5-Dehydro-4-deoxy-D-glucarate + H2O  (cytoplasm)
   Genes: gudX or gudD

144. Galactitol-1-phosphate dehydrogenase, EC 1.1.1.251, 1.1.1.
   Galactitol 1-phosphate + NAD+ <=> H+ + NADH + D-Tagatose 6-phosphate  (cytoplasm)
   Genes: gatD

145. Phosphofructokinase, EC 2.7.1.11
   ATP + D-Tagatose 6-phosphate => ADP + H+ + D-Tagatose 1,6-biphosphate  (cytoplasm)
   Genes: pfkA

146. glucuronate isomerase (D-glucuronate), EC 5.3.1.12
   D-Glucuronate <=> D-Fructuronate  (cytoplasm)
   Genes: uxaC

147. Mannonate oxidoreductase, EC 1.1.1.57
   D-Mannonate + NAD+ <=> D-Fructuronate + H+ + NADH  (cytoplasm)
   Genes: uxuB

148. Hydroxypyruvate reductase (NADH), EC 1.1.1.26, 1.1.1.29, 1.1.1.81
   H+ + Hydroxypyruvate + NADH => (R)-Glycerate + NAD+  (cytoplasm)
   Genes: ghrA or ghrB

149. Hydroxypyruvate reductase (NADPH), EC 1.1.1, 1.1.1.79, 1.1.1.81
   H+ + Hydroxypyruvate + NADPH => (R)-Glycerate + NADP+  (cytoplasm)
   Genes: ghrA or ghrB

150. b-galactosidase, EC 3.2.1.23
   H2O + Lactose => D-Galactose + D-Glucose  (cytoplasm)
   Genes: lacZ

151. b-galactosidase, EC 3.2.1.108
   H2O + Lactose => D-Galactose + D-Glucose  (periplasm)
   Genes: bglX

152. Lyxose isomerase, EC 5.3.1.-
   L-Lyxose => L-Xylulose  (cytoplasm)
   Genes: rhaA

153. L-xylulokinase, EC 2.7.1.53
   ATP + L-Xylulose => ADP + H+ + L-Xylulose 5-phosphate  (cytoplasm)
   Genes: araB or lyxK

154. malate decarboxylating oxidoreductase (decarboxylating), EC 1.1.1.83
   D-Malate + NAD+ => CO2 + NADH + Pyruvate  (cytoplasm)
   Genes: dmlA

155. 2-O-alpha-mannosyl-6-phosphate-D-glycerate hydrolase, EC 3.2.1.170
   H2O + 2(alpha-D-Mannosyl-6-phosphate)-D-glycerate => (R)-Glycerate + D-Mannose 6-phosphate  (cytoplasm)
   Genes: mngB

156. mannose 6-phosphate phosphatase
   H2O + D-Mannose 6-phosphate => D-Mannose + Phosphate  (cytoplasm)
   Genes: ybiV

157. hexokinase (D-mannose:ATP), EC 2.7.1.7
   ATP + D-Mannose => ADP + H+ + D-Mannose 6-phosphate  (cytoplasm)

158. phosphomannomutase, EC 5.4.2.8
   D-Mannose 1-phosphate <=> D-Mannose 6-phosphate  (cytoplasm)
   Genes: cpsG

159. D-mannonate hydrolyase, EC 4.2.1.8
   D-Mannonate => 2-Dehydro-3-deoxy-D-gluconate + H2O  (cytoplasm)
   Genes: uxuA

160. 2-Oxobutanoate formate lyase, EC 2.3.1, 2.3.1.54
   2-Oxobutanoate + CoA => Formate + Propanoyl-CoA  (cytoplasm)
   Genes: ((pflA and pflB) and grcA) or (pflA and pflB) or (pflA and tdcE)

161. Formyl-CoA Transferase, EC 2.8.3.16
   Formyl-CoA + Oxalate <=> Formate + Oxalyl-CoA  (cytoplasm)
   Genes: frc

162. Oxalyl-CoA decarboxylase, EC 4.1.1.8
   H+ + Oxalyl-CoA => CO2 + Formyl-CoA  (cytoplasm)
   Genes: oxc

163. Phosphoglycolate phosphatase, EC 3.1.3.18
   2-Phosphoglycolate + H2O => Glycolate + Phosphate  (cytoplasm)
   Genes: gph

164. Glycolate oxidase
   Glycolate + Ubiquinone-8 => Glyoxylate + Ubiquinol-8  (cytoplasm)
   Genes: glcD and glcF and glcE

165. Glycolate oxidase
   Glycolate + Menaquinone 8 => Glyoxylate + Menaquinol 8  (cytoplasm)
   Genes: glcD and glcF and glcE

166. Glycolate oxidase
   2-Demethylmenaquinone 8 + Glycolate => 2-Demethylmenaquinol 8 + Glyoxylate  (cytoplasm)
   Genes: glcD and glcF and glcE

167. Phytase (periplasm)
   6 H2O + myo-Inositol hexakisphosphate => myo-Inositol + 6 Phosphate  (periplasm)
   Genes: appA

168. phosphopentomutase 2 (deoxyribose), EC 5.4.2.7
   2-Deoxy-D-ribose 1-phosphate <=> 2-Deoxy-D-ribose 5-phosphate  (cytoplasm)
   Genes: deoB

169. deoxyribose-phosphate aldolase, EC 4.1.2.4
   2-Deoxy-D-ribose 5-phosphate => Acetaldehyde + Glyceraldehyde 3-phosphate  (cytoplasm)
   Genes: deoC

170. Phenylpropanoate Dioxygenase, EC 1.14.12.19
   H+ + NADH + O2 + Phenylpropanoate => cis-3-(3-carboxyethyl)-3,5-cyclohexadiene-1,2-diol + NAD+  (cytoplasm)
   Genes: hcaE and hcaF and hcaC and hcaD

171. 2,3-dihydroxyphenylpropionate dehydrogenase, EC 1.3.1.87
   cis-3-(3-carboxyethyl)-3,5-cyclohexadiene-1,2-diol + NAD+ => 3-(2,3-Dihydroxyphenyl)propanoate + H+ + NADH  (cytoplasm)
   Genes: hcaB

172. ribose 1-phosphokinase
   ATP + alpha-D-Ribose 1-phosphate => ADP + H+ + D-Ribose 1,5-bisphosphate  (cytoplasm)

173. ribose-1,5-bisphosphokinase, EC 2.7.4.23
   ATP + D-Ribose 1,5-bisphosphate => ADP + 5-Phospho-alpha-D-ribose 1-diphosphate  (cytoplasm)
   Genes: phnN

174. ribose 5-phosphate phosphatase
   H2O + alpha-D-Ribose 5-phosphate => Phosphate + D-Ribose  (periplasm)
   Genes: aphA

175. L-rhamnose isomerase, EC 5.3.1.14
   L-Rhamnose <=> L-Rhamnulose  (cytoplasm)
   Genes: rhaA

176. rhamnulokinase, EC 2.7.1.5
   ATP + L-Rhamnulose => ADP + H+ + L-Rhamnulose 1-phosphate  (cytoplasm)
   Genes: rhaB

177. L(+)-tartrate dehydratase, EC 4.2.1.32
   L-tartrate => H2O + Oxaloacetate  (cytoplasm)
   Genes: ttdA and ttdB

178. Taurine dioxygenase, EC 1.14.11.17
   2-Oxoglutarate + O2 + Taurine => Aminoacetaldehyde + CO2 + H+ + Sulfite + Succinate  (cytoplasm)
   Genes: tauD

179. alpha,alpha-trehalase (periplasm), EC 3.2.1.28
   H2O + Trehalose => 2 D-Glucose  (periplasm)
   Genes: treA

180. UDP-N-acetyl-D-galactosamine pyrophosphohydrolase (periplasm), EC 3.6.1.45
   H2O + UDP-N-acetyl-D-galactosamine => N-Acetyl-D-galactosamine 1-phosphate + 2 H+ + UMP  (periplasm)
   Genes: ushA

181. N-acetyl-D-galactosamine 1-phosphatase (periplasm), EC 3.1.3.10
   N-Acetyl-D-galactosamine 1-phosphate + H2O => N-Acetyl-D-galactosamine + Phosphate  (periplasm)

182. UDP-N-acetyl-D-glucosamine pyrophosphohydrolase (periplasm), EC 3.6.1.45
   H2O + UDP-N-acetyl-D-glucosamine => N-Acetyl-D-glucosamine 1-phosphate + 2 H+ + UMP  (periplasm)
   Genes: ushA

183. N-acetyl-D-glucosamine 1-phosphatase (periplasm), EC 3.1.3.10
   N-Acetyl-D-glucosamine 1-phosphate + H2O => N-Acetyl-D-glucosamine + Phosphate  (periplasm)

184. UDPgalactose pyrophosphohydrolase, EC 3.6.1.45
   H2O + UDPgalactose => alpha-D-Galactose 1-phosphate + 2 H+ + UMP  (periplasm)
   Genes: ushA

185. D-galactose 1-phosphatase, EC 3.1.3.10
   alpha-D-Galactose 1-phosphate + H2O => D-Galactose + Phosphate  (periplasm)
   Genes: agp

186. UDPglucose pyrophosphohydrolase, EC 3.6.1.45
   H2O + UDPglucose => D-Glucose 1-phosphate + 2 H+ + UMP  (periplasm)
   Genes: ushA

187. UDP-D-glucuronate pyrophosphohydrolase (periplasm), EC 3.6.1.45
   H2O + UDP-D-glucuronate => D-Glucuronate 1-phosphate + 2 H+ + UMP  (periplasm)
   Genes: ushA

188. Glucuronate 1-phosphate phosphatase (periplasm)
   D-Glucuronate 1-phosphate + H2O => D-Glucuronate + Phosphate  (periplasm)

189. Uridine hydrolase, EC 3.2.2.8
   H2O + Uridine => D-Ribose + Uracil  (cytoplasm)
   Genes: rihB or rihA or rihC

190. xylose isomerase, EC 5.3.1.5
   D-Xylose <=> D-Xylulose  (cytoplasm)
   Genes: xylA

191. xylulokinase, EC 2.7.1.17
   ATP + D-Xylulose => ADP + H+ + D-Xylulose 5-phosphate  (cytoplasm)
   Genes: araB or xylB

192. gamma-glutamyl-gamma aminobutyric acid dehydrogenase, EC 1.2.1.-
   gamma-glutamyl-gamma-butyraldehyde + H2O + NADP+ <=> gamma-glutamyl-gamma aminobutyric acid + 2 H+ + NADPH  (cytoplasm)
   Genes: puuC

193. gamma-glutamyl-gamma-aminobutyric acid hydrolase, EC 3.5.1.94
   gamma-glutamyl-gamma aminobutyric acid + H2O => 4-Aminobutanoate + L-Glutamate  (cytoplasm)
   Genes: puuD

194. gamma glutamyl putrescine synthase, EC 6.3.1.11
   ATP + L-Glutamate + Putrescine => ADP + gamma-glutamyl-putrescine + H+ + Phosphate  (cytoplasm)
   Genes: puuA

195. gamma glutamyl putrescine oxidase
   gamma-glutamyl-putrescine + H2O + O2 => gamma-glutamyl-gamma-butyraldehyde + Hydrogen peroxide + Ammonium  (cytoplasm)
   Genes: puuB